One subsystem of AGORA2 Escherichia coli FVEC1302, a genome-scale metabolic model of Escherichia coli FVEC1302, version 2.01: 6 reactions and 8 genes.

1. 4 hydroxybenzoate carboxy lyase phenol forming
   4-hydroxybenzoate + H+ ⇌ CO2 + Phenol  (cytosol)
   Genes: ECFG_RS23670

2. 4-Nitrophenyl phosphate phosphohydrolase, EC 3.1.3.1, 3.1.3.2, 3.1.3.41
   4-nitrophenyl phosphate(2-) + H2O → H+ + phosphate + 4-Hydroxynitrobenzene, p-Nitrophenol  (cytosol)
   Genes: (WP_000814390.1 or ECFG_RS19835) or WP_000114248.1

3. ATP:anthranilate N-adenylyltransferase
   anthranilate + ATP ⇌ N-Adenylylanthranilate + Diphosphate  (cytosol)
   Genes: ECFG_RS21495

4. 4-aminobenzoate,NADPH:oxygen oxidoreductase (1-hydroxylating, decarboxylating)
   4-Aminobenzoate + 2 H+ + NADPH + O2 → 4-Aminophenol + CO2 + H2O + NADP+  (cytosol)
   Genes: WP_001175460.1 or ECFG_RS22590

5. 4-aminobenzoate,NADH:oxygen oxidoreductase (1-hydroxylating, decarboxylating)
   4-Aminobenzoate + 2 H+ + NADH + O2 → 4-Aminophenol + CO2 + H2O + NAD+  (cytosol)
   Genes: ECFG_RS22590 or WP_001175460.1

6. Acylamide aminohydrolase, EC 3.5.1.4
   Benzamide + H2O → benzoate + Ammonium  (cytosol)
   Genes: ECFG_RS20700

Genes: ECFG_RS23670, WP_000814390.1, ECFG_RS19835, WP_000114248.1, ECFG_RS21495, WP_001175460.1, ECFG_RS22590, ECFG_RS20700

Subsystem: Aminobenzoate degradation